Phenylalanine and Tyrosine Branches from Chorismate in Pseudomonas aeruginosa PAO1
Subsystem of Pseudomonas aeruginosa PAO1 SEED model (binfalse/BiVeS-SBML), a genome-scale metabolic model of Pseudomonas aeruginosa PAO1. It holds 4 reactions and 4 genes.

- Oxaloacetate + Pretyrosine <-> L-Aspartate + Prephenate in the cytosol. L-Aspartate:2-oxoglutarate aminotransferase (EC 2.6.1.57), encoded by (peg.2531) or (peg.3165).
- NADP + Prephenate -> NADPH + CO2 + p-hydroxyphenylpyruvate in the cytosol. Prephenate:NADP+ oxidoreductase(decarboxylating) (EC 1.3.1.13), encoded by peg.3164.
- NAD + Prephenate -> NADH + CO2 + p-hydroxyphenylpyruvate in the cytosol. Prephenate:NAD+ oxidoreductase(decarboxylating) (EC 1.3.1.12), encoded by peg.3164.
- 2-Oxoglutarate + L-Phenylalanine <-> L-Glutamate + Phenylpyruvate in the cytosol. L-Phenylalanine:2-oxoglutarate aminotransferase (EC 2.6.1.1), encoded by (peg.2531) or (peg.3165 and peg.4447).

Genes: peg.3164, peg.2531, peg.3165, peg.4447